AGORA2 Cutibacterium acnes HL110PA3: Aminosugar metabolism
Organism: Cutibacterium acnes HL110PA3
17 reactions and 24 genes.

- N,N-diacetylchitobiose + H2O ⇌ 2 N-acetyl-D-glucosamine in the cytosol. Hexosaminidase (EC 3.2.1.52), encoded by HMPREF9577_RS06385 or WP_002533303.1 or HMPREF9577_RS03815 or HMPREF9577_RS05590. MetaNetX MNXR5635.
- CDPglucose → CDP-4-dehydro-6-deoxy-D-glucose + H2O in the cytosol. CDPglucose 4,6-hydro-lyase (EC 4.2.1.45), encoded by WP_002533019.1 or HMPREF9577_RS03810. MetaNetX MNXR15051.
- UDP-glucosamine ⇌ UDP-galactosamine in the cytosol. UDPglucosamine 4-epimerase, encoded by HMPREF9577_RS08960.
- N-Acetyl-D-glucosamine 1-phosphate + H+ + UTP → Diphosphate + UDP-N-acetyl-alpha-D-glucosamine(2-) in the cytosol. UDP-N-Acetylglucosamine Diphosphorylase (EC 2.7.7.23), encoded by 765079.3.1976_5_4.peg or 765079.3.882_5_4.peg. MetaNetX MNXR105033.
- UDP-N-acetyl-alpha-D-glucosamine(2-) ⇌ UDP-N-acetyl-D-mannosamine in the cytosol. UDP-N-acetylglucosamine 2-epimerase (EC 5.1.3.14), encoded by HMPREF9577_RS08545. MetaNetX MNXR55976.
- UDP-N-acetyl-D-mannosamine + Undecaprenyl diphospho N-acetyl-glucosamine ⇌ N-Acetyl-beta-D-mannosaminyl-1,4-N-acetyl-D- glucosaminyldiphosphoundecaprenol + H+ + UDP in the cytosol. beta-1,4-N-acetylmannosaminyltransferase (EC 2.4.1.187), no gene assigned. MetaNetX MNXR71097.
- H2O + UDP-N-acetyl-alpha-D-glucosamine(2-) ⇌ N-acetyl-D-mannosamine + H+ + UDP in the cytosol. UDP-N-acetyl-D-glucosamine 2-epimerase (Hydrolysis) (EC 3.2.1.183, 5.1.3.14, 5.1.3.7), encoded by HMPREF9577_RS08545. KEGG R00414; MetaNetX MNXR105025.
- N-acetyl-D-mannosamine + H2O + Phosphoenolpyruvate → N-acetylneuraminate + phosphate in the cytosol. N-acetylneuraminate synthase (EC 2.5.1.56, 4.1.3.19), encoded by WP_002513519.1. MetaNetX MNXR26433.
- N-acetyl-D-mannosamine + ATP → N-acetyl-D-mannosamine 6-phosphate(2-) + ADP + H+ in the cytosol. N-Acetyl-D-Mannosamine Kinase (EC 2.7.1.60), encoded by HMPREF9577_RS08895. Rhea 25256; KEGG R02705; MetaNetX MNXR95805.
- N-acetyl-D-mannosamine 6-phosphate(2-) + H2O + Phosphoenolpyruvate → N-Acetylneuraminate 9-phosphate + phosphate in the cytosol. N-Acetylneuraminate 9-Phosphate Pyruvate-Lyase (Pyruvate-Phosphorylating) (EC 2.5.1.57), encoded by WP_002513519.1. MetaNetX MNXR95288.
- N-acetyl-D-mannosamine 6-phosphate(2-) ⇌ N-acetyl-D-glucosamine 6-phosphate(2-) in the cytosol. N-acetylmannosamine 6-phosphate epimerase (EC 5.1.3.9), encoded by HMPREF9577_RS04495 or HMPREF9577_RS07875 or WP_002514438.1 or WP_002513017.1. MetaNetX MNXR81674.
- N-acetyl-D-glucosamine 6-phosphate(2-) + H2O → Acetate + D-Glucosamine 6-phosphate in the cytosol. N-Acetylglucosamine-6-Phosphate Deacetylase (EC 3.5.1.25), encoded by WP_002513223.1 or HMPREF9577_RS06975. Rhea 22939; KEGG R02059; MetaNetX MNXR95528.
- D-Glucosamine 6-phosphate + H2O → D-Fructose 6-phosphate + Ammonium in the cytosol. Glucosamine-6-Phosphate Deaminase (EC 3.5.99.6), encoded by WP_002513215.1 or HMPREF9577_RS07015. Rhea 12175; KEGG R00765; MetaNetX MNXR99905.
- D-Fructose 6-phosphate + L-glutamine → D-Glucosamine 6-phosphate + L-glutamate in the cytosol. Glutamine-Fructose-6-Phosphate Transaminase (EC 2.6.1.16), encoded by 765079.3.980.peg. MetaNetX MNXR100107.
- N-acetyl-D-mannosamine + phosphate ⇌ N-acetyl-D-mannosamine 6-phosphate(2-) + H2O in the cytosol. N-Acetyl-D-mannosamine 6-phosphate hydrolase, encoded by WP_023269140.1.
- UDP-N-acetyl-alpha-D-glucosamine(2-) ⇌ UDP-N-acetyl-D-galactosamine(2-) in the cytosol. UDP-N-Acetylglucosamine 4-Epimerase (EC 5.1.3.7), encoded by HMPREF9577_RS08960. MetaNetX MNXR55978.
- Phosphoenolpyruvate + UDP-N-acetyl-alpha-D-glucosamine(2-) ⇌ phosphate + UDP-N-acetyl-3-O-(1-carboxyvinyl)-D-glucosamine in the cytosol. UDP-N-acetylglucosamine 1-carboxyvinyltransferase (EC 2.5.1.7), encoded by WP_002513483.1 or HMPREF9577_RS03395. MetaNetX MNXR55980.